One subsystem of succinateaerobicNH4 (SBRG/MetPath), a genome-scale metabolic model of Escherichia coli str. K-12 substr. MG1655: 10 reactions and 9 genes.

1. Phosphoribosylpyrophosphate synthetase, EC 2.7.6.1
   ATP + Alpha-D-Ribose 5-phosphate ⇌ AMP + H+ + 5-Phospho-alpha-D-ribose 1-diphosphate  (cytosol)
   Genes: prs

2. ATP phosphoribosyltransferase, EC 2.4.2.17
   ATP + 5-Phospho-alpha-D-ribose 1-diphosphate → Diphosphate + 1-(5-Phosphoribosyl)-ATP  (cytosol)
   Genes: hisG

3. Phosphoribosyl-ATP pyrophosphatase, EC 3.6.1.31
   H2O + 1-(5-Phosphoribosyl)-ATP → H+ + Diphosphate + 1-(5-Phosphoribosyl)-AMP  (cytosol)
   Genes: hisI

4. Phosphoribosyl-AMP cyclohydrolase, EC 3.5.4.19
   H2O + 1-(5-Phosphoribosyl)-AMP → 1-(5-Phosphoribosyl)-5-[(5-phosphoribosylamino)methylideneamino]imidazole-4-carboxamide  (cytosol)
   Genes: hisI

5. 1-(5-phosphoribosyl)-5-[(5-phosphoribosylamino)methylideneamino)imidazole-4-carboxamide isomerase, EC 5.3.1.16
   1-(5-Phosphoribosyl)-5-[(5-phosphoribosylamino)methylideneamino]imidazole-4-carboxamide ⇌ 5-[(5-phospho-1-deoxyribulos-1-ylamino)methylideneamino]-1-(5-phosphoribosyl)imidazole-4-carboxamide  (cytosol)
   Genes: hisA

6. Imidazole-glycerol-3-phosphate synthase, EC 2.4.2.-, 4.1.3.-, 4.3.2.
   L-Glutamine + 5-[(5-phospho-1-deoxyribulos-1-ylamino)methylideneamino]-1-(5-phosphoribosyl)imidazole-4-carboxamide → 5-Amino-1-(5-Phospho-D-ribosyl)imidazole-4-carboxamide + D-erythro-1-(Imidazol-4-yl)glycerol 3-phosphate + L-Glutamate + H+  (cytosol)
   Genes: hisH and hisF

7. Imidazoleglycerol-phosphate dehydratase, EC 4.2.1.19
   D-erythro-1-(Imidazol-4-yl)glycerol 3-phosphate → H2O + 3-(Imidazol-4-yl)-2-oxopropyl phosphate  (cytosol)
   Genes: hisB

8. Histidinol-phosphate transaminase, EC 2.6.1.9
   L-Glutamate + 3-(Imidazol-4-yl)-2-oxopropyl phosphate → 2-Oxoglutarate + L-Histidinol phosphate  (cytosol)
   Genes: hisC

9. Histidinol-phosphatase, EC 3.1.3.15
   H2O + L-Histidinol phosphate → L-Histidinol + Phosphate  (cytosol)
   Genes: hisB

10. Histidinol dehydrogenase, EC 1.1.1.23
   H2O + L-Histidinol + 2 Nicotinamide adenine dinucleotide → 3 H+ + L-Histidine + 2 Nicotinamide adenine dinucleotide - reduced  (cytosol)
   Genes: hisD

Genes: hisG, hisD, hisB, hisC, hisH, hisF, hisI, hisA, prs

Subsystem: Histidine Metabolism